One subsystem of EMBL GEMs Streptococcus sobrinus DSM 20742 ATCC 33478, a genome-scale metabolic model of Streptococcus sobrinus DSM 20742 ATCC 33478: 5 reactions and 4 genes.
The model file names no subsystems; reactions are grouped by the subsystem or pathway that their identifiers have in BiGG, VMH, KEGG or MetaCyc, so a group may be only a fragment of its pathway.

1. Nicotinate-mononucleotide adenylyltransferase, EC 6.3.5.1
   ATP + Deamino-NAD+ + L-Glutamine + H2O → AMP + L-Glutamate + H+ + NAD+ + Diphosphate  (cytosol)
   Genes: mnmA

2. Nicotinamide ribonucleotide phosphohydrolase, EC 3.1.3.5
   H2O + NMN → Phosphate + N Ribosylnicotinamide C11H15N2O5  (cytosol)
   Genes: WP_019787136.1

3. Purine nucleoside phosphorylase, EC 2.4.2.1
   Phosphate + N Ribosylnicotinamide C11H15N2O5 ⇌ H+ + Nicotinamide + Alpha-D-Ribose 1-phosphate  (cytosol)
   Genes: DK181_RS06825 or deoD

4. Nucleotide phosphatase, EC 2.4.2.1
   H+ + Nicotinate + Alpha-D-Ribose 1-phosphate → Phosphate + Nicotinate D-ribonucleoside  (cytosol)

5. Nicotinate D-ribonucleotide synthase (ATP), EC 2.7.1.173
   ATP + Nicotinate D-ribonucleoside → ADP + H+ + Nicotinate D-ribonucleotide  (cytosol)
   Genes: WP_019787136.1

Subsystem: NAD Metabolism